# Valine, leucine and isoleucine degradation - Staphylococcus aureus subsp. aureus ST228/18583 (MRSA)
KEGG pathway sauy00280
Organism: Staphylococcus aureus subsp. aureus ST228/18583 (MRSA) (Prokaryotes > Bacteria > Bacilli > Staphylococcus)
Projected from a reference pathway through KEGG orthologs, so not all of it need apply to this organism.
Class: Metabolism > Amino acid metabolism

Reactions:
L-Leucine <=> 4-Methyl-2-oxopentanoate. L-Leucine + 2-Oxoglutarate <=> 4-Methyl-2-oxopentanoate + L-Glutamate (R01090, EC 2.6.1.42). Catalysed by branched-chain amino acid aminotransferase: ilvE (SAI8T7_1004240).
4-Methyl-2-oxopentanoate + Thiamin diphosphate => 3-Methyl-1-hydroxybutyl-ThPP. 4-Methyl-2-oxopentanoate + Thiamin diphosphate <=> 3-Methyl-1-hydroxybutyl-ThPP + CO2 (R07601, EC 1.2.4.4). Catalysed by 2-oxoisovalerate dehydrogenase E1 component subunit alpha: bfmBAA (SAI8T7_1011040); 2-oxoisovalerate dehydrogenase E1 component subunit beta: bfmBAB (SAI8T7_1011030).
3-Methyl-1-hydroxybutyl-ThPP + Enzyme N6-(lipoyl)lysine <=> [Dihydrolipoyllysine-residue (2-methylpropanoyl)transferase] S-(3-methylbutanoyl)dihydrolipoyllysine + Thiamin diphosphate (R07602, EC 1.2.4.4). Catalysed by 2-oxoisovalerate dehydrogenase E1 component subunit alpha: bfmBAA; 2-oxoisovalerate dehydrogenase E1 component subunit beta: bfmBAB.
[Dihydrolipoyllysine-residue (2-methylpropanoyl)transferase] S-(3-methylbutanoyl)dihydrolipoyllysine => 3-Methylbutanoyl-CoA + Enzyme N6-(dihydrolipoyl)lysine. 3-Methylbutanoyl-CoA + Enzyme N6-(dihydrolipoyl)lysine <=> CoA + [Dihydrolipoyllysine-residue (2-methylpropanoyl)transferase] S-(3-methylbutanoyl)dihydrolipoyllysine (R04097, EC 2.3.1.168). Catalysed by 2-oxoisovalerate dehydrogenase E2 component (dihydrolipoyl transacylase): bmfBB (SAI8T7_1011020).
Enzyme N6-(dihydrolipoyl)lysine => Enzyme N6-(lipoyl)lysine. Enzyme N6-(dihydrolipoyl)lysine + NAD+ <=> Enzyme N6-(lipoyl)lysine + NADH + H+ (R07618, EC 1.8.1.4). Catalysed by dihydrolipoyl dehydrogenase: pdhD (SAI8T7_1007800), SAI8T7_1011050.
3-Methyl-2-oxobutanoic acid + Thiamin diphosphate => 2-Methyl-1-hydroxypropyl-ThPP. 3-Methyl-2-oxobutanoic acid + Thiamin diphosphate <=> 2-Methyl-1-hydroxypropyl-ThPP + CO2 (R07599, EC 1.2.4.4). Catalysed by 2-oxoisovalerate dehydrogenase E1 component subunit alpha: bfmBAA; 2-oxoisovalerate dehydrogenase E1 component subunit beta: bfmBAB.
2-Methyl-1-hydroxypropyl-ThPP + Enzyme N6-(lipoyl)lysine <=> [Dihydrolipoyllysine-residue (2-methylpropanoyl)transferase] S-(2-methylpropanoyl)dihydrolipoyllysine + Thiamin diphosphate (R07600, EC 1.2.4.4). Catalysed by 2-oxoisovalerate dehydrogenase E1 component subunit alpha: bfmBAA; 2-oxoisovalerate dehydrogenase E1 component subunit beta: bfmBAB.
(S)-3-Methyl-2-oxopentanoic acid + Thiamin diphosphate => 2-Methyl-1-hydroxybutyl-ThPP. (S)-3-Methyl-2-oxopentanoic acid + Thiamin diphosphate <=> 2-Methyl-1-hydroxybutyl-ThPP + CO2 (R07603, EC 1.2.4.4). Catalysed by 2-oxoisovalerate dehydrogenase E1 component subunit alpha: bfmBAA; 2-oxoisovalerate dehydrogenase E1 component subunit beta: bfmBAB.
Enzyme N6-(lipoyl)lysine + 2-Methyl-1-hydroxybutyl-ThPP => [Dihydrolipoyllysine-residue (2-methylpropanoyl)transferase] S-(2-methylbutanoyl)dihydrolipoyllysine + Thiamin diphosphate. 2-Methyl-1-hydroxybutyl-ThPP + Enzyme N6-(lipoyl)lysine <=> [Dihydrolipoyllysine-residue (2-methylpropanoyl)transferase] S-(2-methylbutanoyl)dihydrolipoyllysine + Thiamin diphosphate (R07604, EC 1.2.4.4). Catalysed by 2-oxoisovalerate dehydrogenase E1 component subunit alpha: bfmBAA; 2-oxoisovalerate dehydrogenase E1 component subunit beta: bfmBAB.
[Dihydrolipoyllysine-residue (2-methylpropanoyl)transferase] S-(2-methylbutanoyl)dihydrolipoyllysine => (S)-2-Methylbutanoyl-CoA + Enzyme N6-(dihydrolipoyl)lysine. (S)-2-Methylbutanoyl-CoA + Enzyme N6-(dihydrolipoyl)lysine <=> CoA + [Dihydrolipoyllysine-residue (2-methylpropanoyl)transferase] S-(2-methylbutanoyl)dihydrolipoyllysine (R03174, EC 2.3.1.168). Catalysed by 2-oxoisovalerate dehydrogenase E2 component (dihydrolipoyl transacylase): bmfBB.
2-Methylacetoacetyl-CoA => Propanoyl-CoA + Acetyl-CoA. Propanoyl-CoA + Acetyl-CoA <=> CoA + 2-Methylacetoacetyl-CoA (R00927, EC 2.3.1.16). Catalysed by acetyl-CoA acyltransferase: SAI8T7_1001760.
Acetyl-CoA <=> Acetoacetyl-CoA. 2 Acetyl-CoA <=> CoA + Acetoacetyl-CoA (R00238, EC 2.3.1.16, 2.3.1.9). Catalysed by acetyl-CoA C-acetyltransferase: SAI8T7_1002720, SAI8T7_1004460; acetyl-CoA acyltransferase: SAI8T7_1001760.
Acetyl-CoA + Acetoacetyl-CoA => (S)-3-Hydroxy-3-methylglutaryl-CoA. (S)-3-Hydroxy-3-methylglutaryl-CoA + CoA <=> Acetyl-CoA + H2O + Acetoacetyl-CoA (R01978, EC 2.3.3.10). Catalysed by hydroxymethylglutaryl-CoA synthase: mvaS (SAI8T7_1018930).
[Dihydrolipoyllysine-residue (2-methylpropanoyl)transferase] S-(2-methylpropanoyl)dihydrolipoyllysine => 2-Methylpropanoyl-CoA + Enzyme N6-(dihydrolipoyl)lysine. 2-Methylpropanoyl-CoA + Enzyme N6-(dihydrolipoyl)lysine <=> CoA + [Dihydrolipoyllysine-residue (2-methylpropanoyl)transferase] S-(2-methylpropanoyl)dihydrolipoyllysine (R02662, EC 2.3.1.168). Catalysed by 2-oxoisovalerate dehydrogenase E2 component (dihydrolipoyl transacylase): bmfBB.
(S)-Methylmalonate semialdehyde => Methylmalonate. (S)-Methylmalonate semialdehyde + NAD+ + H2O <=> Methylmalonate + NADH + H+ (R03869, EC 1.2.1.3). Catalysed by aldehyde dehydrogenase (NAD+): SAI8T7_1001200, SAI8T7_1015620.
L-Valine <=> 3-Methyl-2-oxobutanoic acid. L-Valine + 2-Oxoglutarate <=> 3-Methyl-2-oxobutanoic acid + L-Glutamate (R01214, EC 2.6.1.42). Catalysed by branched-chain amino acid aminotransferase: ilvE.
L-Isoleucine <=> (S)-3-Methyl-2-oxopentanoic acid. L-Isoleucine + 2-Oxoglutarate <=> (S)-3-Methyl-2-oxopentanoic acid + L-Glutamate (R02199, EC 2.6.1.42). Catalysed by branched-chain amino acid aminotransferase: ilvE.
